Nucleotide Metabolism in Lactobacillus acidophilus
Subsystem of Lactobacillus acidophilus (jmcamza/biotech-strains-gems), a genome-scale metabolic model of Lactobacillus acidophilus. It holds 3 reactions and 3 genes.
The model file names no subsystems; reactions are grouped by the subsystem or pathway that their identifiers have in BiGG, VMH, KEGG or MetaCyc, so a group may be only a fragment of its pathway.

- AMP + Inorganic triphosphate ⇌ ADP + Diphosphate in the cytosol. Adenylate kinase (Inorganic triphosphate) (EC 2.7.4.3), encoded by SO785_RS07180.
- CMP + H+ + H2O → Ammonium + UMP in the cytosol. CMP deaminase (EC 3.5.4.12), encoded by SO785_RS07705.
- ATP + Ammonium + UTP → ADP + CTP + 2 H+ + Phosphate in the cytosol. CTP synthase  NH3 (EC 6.3.4.2), encoded by SO785_RS07590.

Genes: SO785_RS07180, SO785_RS07705, SO785_RS07590